Geraniol degradation in Ligilactobacillus salivarius NIAS840
Subsystem of Lactobacillus salivarius NIAS840 (Tjmoutinho/Lactobacillus), a genome-scale metabolic model of Ligilactobacillus salivarius NIAS840. It holds 5 reactions and 4 genes.
The model file names no subsystems; reactions are grouped by the subsystem or pathway that their identifiers have in BiGG, VMH, KEGG or MetaCyc, so a group may be only a fragment of its pathway.

1. rxn07875 (rxn07875_c), EC 1.2.1.-, 1.2.1.86
   H2O + NAD + Geranial ⇌ NADH + 2 H+ + Geranic acid  (cytosol)
   Genes: 1029822_._3_._peg_._44

2. 3-hydroxy-3-(4-methylpent-3-en-1-yl)glutaryl-CoA acetate-lyase (7-methyl-3-oxooct-6-enoyl-CoA-forming) (rxn07879_c), EC 4.1.3.26, 4.1.3.4
   3-Hydroxy-3-(4-methylpent-3-en-1-yl)glutaryl-CoA ⇌ Acetate + 7-Methyl-3-oxo-6-octenoyl-CoA  (cytosol)
   Genes: 1029822_._3_._peg_._1897

3. rxn07876 (rxn07876_c), EC 1.2.1.-
   H2O + NAD + (R)-(+)-Citronellal ⇌ NADH + 2 H+ + Citronellate  (cytosol)
   Genes: 1029822_._3_._peg_._44

4. rxn07885 (rxn07885_c), EC 1.2.1.-
   H2O + NAD + (S)-(-)-Citronellal ⇌ NADH + 2 H+ + Citronellate  (cytosol)
   Genes: 1029822_._3_._peg_._44

5. 3-hydroxy-5-methylhex-4-enoyl-CoA:NAD+ oxidoreductase (rxn07883_c), EC 1.1.1.35
   NAD + 3-Hydroxy-5-methylhex-4-enoyl-CoA ⇌ NADH + H+ + 5-Methyl-3-oxo-4-hexenoyl-CoA  (cytosol)
   Genes: 1029822_._3_._peg_._154 or 1029822_._3_._peg_._155